Cardiolipin Biosynthesis CL(16:1(9Z)/18:0/20:4(5Z,8Z,11Z,14Z)/22:1(13Z)) (SMP0098816, PW099839)

Organism: Drosophila melanogaster
Category: Metabolic

Description:
Cardiolipin (CL) is an important component of the inner mitochondrial membrane where it constitutes about 20% of the total lipid composition. It is essential for the optimal function of numerous enzymes that are involved in mitochondrial energy metabolism (Wikipedia). Cardiolipin biosynthesis occurs mainly in the mitochondria, but there also exists an alternative synthesis route for CDP-diacylglycerol that takes place in the endoplasmic reticulum. This second route may supplement this pathway. All membrane-localized enzymes are coloured dark green in the image. First, dihydroxyacetone phosphate (or glycerone phosphate) from glycolysis is used by the cytosolic enzyme glycerol-3-phosphate dehydrogenase [NAD(+)] to synthesize sn-glycerol 3-phosphate. Second, the mitochondrial outer membrane enzyme glycerol-3-phosphate acyltransferase esterifies an acyl-group to the sn-1 position of sn-glycerol 3-phosphate to form 1-acyl-sn-glycerol 3-phosphate (lysophosphatidic acid or LPA). Third, the enzyme 1-acyl-sn-glycerol-3-phosphate acyltransferase converts LPA into phosphatidic acid (PA or 1,2-diacyl-sn-glycerol 3-phosphate) by esterifying an acyl-group to the sn-2 position of the glycerol backbone. PA is then transferred to the inner mitochondrial membrane to continue cardiolipin synthesis. Fourth, magnesium-dependent phosphatidate cytidylyltransferase catalyzes the conversion of PA into CDP-diacylglycerol. Fifth, CDP-diacylglycerol--glycerol-3-phosphate 3-phosphatidyltransferase synthesizes phosphatidylglycerophosphate (PGP). Sixth, phosphatidylglycerophosphatase and protein-tyrosine phosphatase dephosphorylates PGP to form phosphatidylglycerol (PG). Last, cardiolipin synthase catalyzes the synthesis of cardiolipin by transferring a phosphatidyl group from a second CDP-diacylglycerol to PG. It requires a divalent metal cation cofactor.

Reactions:
1. NADH + Dihydroxyacetone phosphate + Hydrogen Ion => NAD + Glycerol 3-phosphate; enzyme: Glycerol-3-phosphate dehydrogenase [NAD(+)], cytoplasmic (Gpdh)
2. Palmitoleyl-CoA + Glycerol 3-phosphate => Coenzyme A + LPA(16:1(9Z)/0:0); enzyme: BcDNA.GH07066 (mino)
3. Stearoyl-CoA + LPA(16:1(9Z)/0:0) => Coenzyme A + PA(16:1(9Z)/18:0); enzyme: 1-acyl-sn-glycerol-3-phosphate acyltransferase (Agpat1)
4. Transport: PA(16:1(9Z)/18:0) [Mitochondrial Outer Membrane] => PA(16:1(9Z)/18:0) [Mitochondrial Inner Membrane]
5. PA(16:1(9Z)/18:0) + Cytidine triphosphate => Pyrophosphate + CDP-DG(16:1(9Z)/18:0); enzyme: Phosphatidate cytidylyltransferase (CdsA-RA); EC 2.7.7.41
6. CDP-DG(16:1(9Z)/18:0) + Glycerol 3-phosphate => PGP(16:1(9Z)/18:0) + Cytidine monophosphate; enzyme: CDP-diacylglycerol--glycerol-3-phosphate 3-phosphatidyltransferase (PL D); EC 2.7.8.5
7. PGP(16:1(9Z)/18:0) + Water => PG(16:1(9Z)/18:0) + Phosphate; enzyme: Phosphatidylglycerophosphatase and protein-tyrosine phosphatase 1 (PTPMT1)
8. CDP-DG(20:4(5Z,8Z,11Z,14Z)/22:1(13Z)) + PG(16:1(9Z)/18:0) => Cytidine monophosphate + CL(16:1(9Z)/18:0/20:4(5Z,8Z,11Z,14Z)/22:1(13Z)); enzyme: Probable cardiolipin synthase (CMP-forming) (CLS)

Linked pathways:
Glycolysis via Dihydroxyacetone phosphate

Proteins:
Phosphatidate cytidylyltransferase (CdsA-RA, B6IDT4); BcDNA.GH07066 (mino, Q9Y137); 1-acyl-sn-glycerol-3-phosphate acyltransferase (Agpat1, Q9VYJ4); Glycerol-3-phosphate dehydrogenase [NAD(+)], cytoplasmic (Gpdh, Q9VML0); CDP-diacylglycerol--glycerol-3-phosphate 3-phosphatidyltransferase (PL D, Q9VE36); Phosphatidylglycerophosphatase and protein-tyrosine phosphatase 1 (PTPMT1, Q9VCI6); Probable cardiolipin synthase (CMP-forming) (CLS, Q9VBN4)

Metabolites:
CDP-DG(16:1(9Z)/18:0); CDP-DG(20:4(5Z,8Z,11Z,14Z)/22:1(13Z)); CL(16:1(9Z)/18:0/20:4(5Z,8Z,11Z,14Z)/22:1(13Z)); Coenzyme A; Cytidine monophosphate; Cytidine triphosphate; Dihydroxyacetone phosphate; Glycerol 3-phosphate; Hydrogen Ion; LPA(16:1(9Z)/0:0); NAD; NADH; PA(16:1(9Z)/18:0); PG(16:1(9Z)/18:0); PGP(16:1(9Z)/18:0); Palmitoleyl-CoA; Phosphate; Pyrophosphate; Stearoyl-CoA; Water